Pathway: ABC transporters - Prochlorococcus sp. MIT 0801
KEGG pathway prm02010
Organism: Prochlorococcus sp. MIT 0801 (Prokaryotes > Bacteria > Cyanobacteriota > Prochlorococcus)
Derived from the reference map by orthology, which does not show that the pathway is active here.
Class: Environmental Information Processing > Membrane transport

[Interactions and regulation (reference wiring, genes placed by orthology)]
* Orthophosphate is linked to the complex of EW15_0998 [pstB] + EW15_0999 [pstA] + EW15_1000 [pstC] + EW15_1167 [pstS]/EW15_1465 [pstS] (relation type not given).
* Orthophosphoric monoester is linked to the complex of EW15_0773 [phnC] + EW15_0772 [phnE] + EW15_0774 [phnD] (relation type not given).
* Lipopolysaccharide is linked to the complex of EW15_2165 [wzt] + EW15_2164 [wzm] (relation type not given).
* Fe3+ is linked to the complex of EW15_0894 [afuC] + EW15_0586 [afuB] + EW15_1676 [afuA] (relation type not given).
* L-Amino acid is linked to the complex of EW15_1878 [aapP] + EW15_1877 [aapM] + EW15_1875 [aapQ] + EW15_1874 [aapJ] (relation type not given).
* Lipopolysaccharide is linked to the complex of EW15_0850 [lptB] + EW15_0851 [lptG] (relation type not given).
* Urea is linked to the complex of EW15_1976 [urtE] + EW15_1977 [urtD] + EW15_1978 [urtC] + EW15_1979 [urtB] + EW15_1980 [urtA] (relation type not given).
* Phospholipid is linked to the complex of EW15_0383 [mlaF] + EW15_1808 [mlaE] + EW15_0382 [mlaD] (relation type not given).
* Manganese is linked to the complex of EW15_0699 [mntA] + EW15_0700 [mntB] + EW15_0698 [mntC] (relation type not given).
* Biotin is linked to EW15_0829 [bioY] (relation type not given).
* Biotin is linked to the complex of EW15_0459 [ecfT] + EW15_0214 [ecfA1] + EW15_0829 [bioY] + EW15_0767 [ecfA2] (relation type not given).

[Genes]
* EW15_1676: Ferric iron ABC transporter [K02012]
* EW15_0586: Ferric iron ABC transporter [K02011]
* EW15_0894: Ferric iron ABC transporter [K02010; EC 7.2.2.7]
* EW15_0382: putative ABC transporter precursor [K02067]
* EW15_1808: putative transporter [K02066]
* EW15_0383: putative ABC transporter [K02065]
* EW15_1167: Phosphate ABC transporter [K02040]
* EW15_1465: Phosphate ABC transporter [K02040]
* EW15_1000: Phosphate transport system permease protein PstC [K02037]
* EW15_0999: Phosphate transport system permease protein PstA [K02038]
* EW15_0998: Phosphate transport ATP-binding protein PstB [K02036; EC 7.3.2.1]
* EW15_0774: Phosphonate ABC transporter phosphate-binding periplasmic component [K02044]
* EW15_0772: Phosphonate ABC transporter permease protein phnE [K02042]
* EW15_0773: Phosphonate ABC transporter ATP-binding protein [K02041; EC 7.3.2.2]
* EW15_1874: ABC transporter [K09969]
* EW15_1875: ABC transporter for amino acid [K09970]
* EW15_1877: ABC-type amino acid transport system permease component [K09971]
* EW15_1878: ABC transporter for amino acid [K09972; EC 7.4.2.1]
* EW15_1980: Urea ABC transporter [K11959]
* EW15_1979: Urea ABC transporter [K11960]
* EW15_1978: Urea ABC transporter [K11961]
* EW15_1977: Urea ABC transporter [K11962]
* EW15_1976: Urea ABC transporter [K11963]
* EW15_0698: Manganese ABC transporter [K11601]
* EW15_0700: ABC transporter component [K11602]
* EW15_0699: Manganese ABC transporter [K11603; EC 7.2.2.5]
* EW15_0829: Substrate-specific component BioY of biotin ECF transporter [K03523]
* EW15_0459: transmembrane component of ECF transporter energizing module [K16785]
* EW15_0214: putative ABC transporter [K16786; EC 7.-.-.-]
* EW15_0767: putative ABC transporter [K16787; EC 7.-.-.-]
* EW15_2164: O-antigen export system permease protein RfbD [K09690]
* EW15_2165: putative ABC-type polysaccharide/polyol phosphate transport system ATPase component [K09691; EC 7.5.2.14]
* EW15_0851: hypothetical protein [K11720]
* EW15_0850: Lipopolysaccharide ABC transporter [K06861; EC 7.5.2.5]
* EW15_0942: ATP-binding protein of ABC transporter [K18889]
* EW15_0658: ABC transporter [K18890]
* EW15_2170: Toxin secretion ABC transporter ATP-binding protein [K11004]
* EW15_0145: ATP-binding protein of ABC transporter [K02471]
